One subsystem of AGORA2 Streptococcus thermophilus JIM 8232, a genome-scale metabolic model of Streptococcus thermophilus JIM 8232, version 2.01: 25 reactions and 21 genes.

reaction | equation | compartment | EC | gene rule | PMID
acyl-CoA dehydrogenase (Isobutiryl-CoA) | 2 isobutyryl-CoA(4-) + O2 → 2 2-Methylprop-2-enoyl-CoA + 2 Water | cytosol | 1.3.8.1 | STH8232_RS03710 | -
dihydroxy-acid dehydratase (2,3-dihydroxy-3-methylbutanoate) | (R)-2,3-Dihydroxy-3-methylbutanoate → 3-methyl-2-oxobutanoate + Water | cytosol | 4.2.1.9 | 1051074.3.1616.peg or 1051074.3.1889.peg | -
3-methyl-2-oxobutanoate synthase | 3-Carboxy-3-hydroxy-4-methylpentanoate + Coenzyme A + proton ⇌ 3-methyl-2-oxobutanoate + Acetyl-CoA + Water | cytosol | 2.3.3.13, 4.1.3.12 | 1051074.3.1222.peg | -
Valine Transaminase | 2-Oxoglutarate + L-valine ⇌ 3-methyl-2-oxobutanoate + L-glutamate | cytosol | 2.6.1.42, 2.6.1.6 | 1051074.3.653_18.peg | -
Isoleucine Transaminase | 2-Oxoglutarate + L-isoleucine ⇌ 3-methyl-2-oxopentanoate + L-glutamate | cytosol | 2.6.1.42 | 1051074.3.653_18.peg | -
2-oxoisovalerate dehydrogenase (acylating; 3-methyl-2-oxopentanoate) | 3-methyl-2-oxopentanoate + Coenzyme A + Nicotinamide adenine dinucleotide → 2-methylbutanoyl-CoA(4-) + Carbon dioxide + Nicotinamide adenine dinucleotide - reduced | cytosol | 1.2.1.25 | - | -
(S)-2-methylbutanoyl-CoA:oxygen 2,3-oxidoreductase | 2 2-methylbutanoyl-CoA(4-) + O2 → 2 2-methylcrotonoyl-CoA(4-) + 2 Water | cytosol | 1.3.8.1 | STH8232_RS03710 | -
Leucine Transaminase | 2-Oxoglutarate + L-leucine ⇌ 4-methyl-2-oxopentanoate + L-glutamate | cytosol | 2.6.1.42, 2.6.1.6, 2.6.1.67 | 1051074.3.653_18.peg | -
2-oxoisovalerate dehydrogenase (acylating; 4-methyl-2-oxopentaoate) | 4-methyl-2-oxopentanoate + Coenzyme A + Nicotinamide adenine dinucleotide ⇌ Carbon dioxide + Isovaleryl-CoA + Nicotinamide adenine dinucleotide - reduced | cytosol | 1.2.1.25 | - | -
(2R,3S)-3-methylmalate:NAD+ oxidoreductase | D-erythro-3-Methylmalate + Nicotinamide adenine dinucleotide → 2-Oxobutanoate + Carbon dioxide + Nicotinamide adenine dinucleotide - reduced | cytosol | - | 1051074.3.1221.peg | -
(S)-2-Aceto-2-hydroxybutanoate pyruvate-lyase (carboxylating) | 2-Oxobutanoate + Hydroxy ethyl Thiamin diphosphate ⇌ (S)-2-Aceto-2-hydroxybutanoate + Thiamine diphosphate | cytosol | 2.2.1.6 | 1051074.3.1886_7.peg or 1051074.3.1887_6.peg | -
ketol-acid reductoisomerase (2-Acetolactate) | (S)-2-Aceto-2-hydroxybutanoate + proton + Nicotinamide adenine dinucleotide phosphate - reduced ⇌ (R)-2,3-Dihydroxy-3-methylpentanoate + Nicotinamide adenine dinucleotide phosphate | cytosol | 1.1.1.86 | 1051074.3.1884.peg or 1051074.3.1885.peg | -
Dihydroxy-acid dehydratase (2,3-dihydroxy-3-methylpentanoate) | (R)-2,3-Dihydroxy-3-methylpentanoate → 3-methyl-2-oxopentanoate + Water | cytosol | 4.2.1.9 | 1051074.3.1616.peg or 1051074.3.1889.peg | -
pyruvatethiamin diphosphate acetaldehydetransferase | proton + Pyruvate + Thiamine diphosphate → Carbon dioxide + Hydroxy ethyl Thiamin diphosphate | cytosol | 2.2.1.6 | (STH8232_RS09270 and (ilvN or STH8232_RS09265)) or STH8232_RS04910 or (WP_014622011.1 or alsS) | -
2-Acetolactate pyruvate-lyase (carboxylating) | (S)-2-Acetolactate + Thiamine diphosphate ⇌ Hydroxy ethyl Thiamin diphosphate + Pyruvate | cytosol | 2.2.1.6 | 1051074.3.1886_7.peg or 1051074.3.1887_6.peg | -
acetolactate synthase | proton + 2 Pyruvate → (S)-2-Acetolactate + Carbon dioxide | cytosol | 2.2.1.6 | alsS or WP_014622011.1 | -
(S)-2-Acetolactate isomerase | (S)-2-Acetolactate ⇌ 2-Oxo-3-hydroxyisovalerate | cytosol | 5.4.99.3, 1.1.1.86 | 1051074.3.1884.peg or 1051074.3.1885.peg | -
ketol-acid reductoisomerase (2,3-dihydroxy-3-methylbutanoate) | (R)-2,3-Dihydroxy-3-methylbutanoate + Nicotinamide adenine dinucleotide phosphate ⇌ 2-Oxo-3-hydroxyisovalerate + proton + Nicotinamide adenine dinucleotide phosphate - reduced | cytosol | 1.1.1.86 | 1051074.3.1884.peg or 1051074.3.1885.peg | -
ketol-acid reductoisomerase (2,3-dihydroxy-3-methylbutanoate) | (R)-2,3-Dihydroxy-3-methylbutanoate + Nicotinamide adenine dinucleotide phosphate ⇌ (S)-2-Acetolactate + proton + Nicotinamide adenine dinucleotide phosphate - reduced | cytosol | 1.1.1.86 | 1051074.3.1884.peg or 1051074.3.1885.peg | -
3-isopropylmalate dehydrogenase (EC 1.1.1.85) | 3-Carboxy-2-hydroxy-4-methylpentanoate + Nicotinamide adenine dinucleotide ⇌ 3-Carboxy-4-methyl-2-oxopentanoate + proton + Nicotinamide adenine dinucleotide - reduced | cytosol | 1.1.1.85 | 1051074.3.1221.peg | -
2-Oxo-4-methyl-3-carboxypentanoate decarboxylation | 3-Carboxy-4-methyl-2-oxopentanoate + proton → 4-methyl-2-oxopentanoate + Carbon dioxide | cytosol | 1.1.1.85 | - | -
3-isopropylmalate dehydratase | 3-Carboxy-2-hydroxy-4-methylpentanoate ⇌ 2-Isopropylmaleate + Water | cytosol | 4.2.1.33 | 1051074.3.1218_16.peg or 1051074.3.1219_15.peg | -
2-isopropylmalate hydratase | 2-Isopropylmaleate + Water ⇌ 3-Carboxy-3-hydroxy-4-methylpentanoate | cytosol | 4.2.1.33 | 1051074.3.1218_16.peg or 1051074.3.1219_15.peg | -
(2R,3S)-2-methylmalyl-CoA hydro-lyase (2-methylfumaryl-CoA-forming) | L-erythro-3-Methylmalyl-CoA ⇌ Water + proton + Mesaconyl-CoA | cytosol | - | H0506_RS02020 | -
L-Valine carboxy-lyase | proton + L-valine ⇌ Carbon dioxide + Isobutylamine | cytosol | - | WP_014621167.1 or WP_011226880.1 | -

Genes: 1051074.3.1222.peg, 1051074.3.1886_7.peg, 1051074.3.1887_6.peg, alsS, WP_014622011.1, STH8232_RS09270, ilvN, STH8232_RS09265, STH8232_RS04910, STH8232_RS03710, 1051074.3.1884.peg, 1051074.3.1885.peg, 1051074.3.1616.peg, 1051074.3.1889.peg, 1051074.3.653_18.peg, 1051074.3.1221.peg, 1051074.3.1218_16.peg, 1051074.3.1219_15.peg, H0506_RS02020, WP_014621167.1, WP_011226880.1

Subsystem: Valine, leucine, and isoleucine metabolism